One subsystem of Path2Models BMID000000142698, a genome-scale metabolic model of Corynebacterium ulcerans 809: 24 reactions and 35 genes.
The model assigns no subsystems; reactions are grouped by the KEGG pathway of their KEGG reaction, so a group may be only a fragment of its pathway. Arrows are two-way because the pipeline did not curate directions.

1. isocitrate hydro-lyase (cis-aconitate-forming), EC 4.2.1.3
   H2O + cis-aconitate(3-) <-> isocitrate(3-)  (intracellular)
   Genes: can [CULC809_01135]

2. Isocitrate:NADP+ oxidoreductase (decarboxylating), EC 1.1.1.42
   CO(2) + 2-oxoglutarate + NADPH <-> NADP(+) + isocitrate(3-)  (intracellular)
   Genes: CULC809_RS02595 [CULC809_00504]

3. 5,10-methylenetetrahydrofolate:NADP+ oxidoreductase, EC 1.5.1.5
   (6R)-5,10-methylenetetrahydrofolate + NADP(+) <-> (6R)-5,10-methenyltetrahydrofolate + NADPH  (intracellular)
   Genes: CULC809_RS02540 [CULC809_00493]

4. 5,10-Methenyltetrahydrofolate 5-hydrolase (decyclizing), EC 3.5.4.9, 6.3.4.3
   H2O + (6R)-5,10-methenyltetrahydrofolate <-> H(+) + 10-formyltetrahydrofolate(2-)  (intracellular)
   Genes: CULC809_RS02540 [CULC809_00493]

5. Formate:tetrahydrofolate ligase (ADP-forming), EC 3.5.4.9, 6.3.4.3
   ATP + formate + (6S)-5,6,7,8-tetrahydrofolate <-> 10-formyltetrahydrofolate(2-) + ADP + phosphate  (intracellular)
   Genes: CULC809_RS05645 [CULC809_01101] or purN [CULC809_00688] or purH [CULC809_00689] or CULC809_RS09815 [CULC809_01914]

6. citrate hydro-lyase (cis-aconitate-forming), EC 4.2.1.3, 4.2.1.4
   H2O + cis-aconitate(3-) <-> citrate  (intracellular)
   Genes: can [CULC809_01135]

7. acetyl-CoA:oxaloacetate C-acetyltransferase [(pro-S)-carboxymethyl-forming, ADP-phosphorylating], EC 2.3.3.8, 4.1.3.6
   CoA + citrate + ATP <-> acetyl-CoA(4-) + oxaloacetate + ADP + phosphate  (intracellular)
   Genes: CULC809_RS03325 [CULC809_00649] or CULC809_RS03570 [CULC809_00694]

8. acetyl-CoA:phosphate acetyltransferase, EC 2.3.1.8
   CoA + acetyl phosphate(2-) <-> acetyl-CoA(4-) + phosphate  (intracellular)
   Genes: pta [CULC809_01910]

9. Acetyl-CoA:carbon-dioxide ligase (ADP-forming), EC 6.4.1.2
   H(+) + malonyl-CoA(5-) + ADP + phosphate <-> acetyl-CoA(4-) + ATP + bicarbonate  (intracellular)
   Genes: CULC809_RS03335 [CULC809_00651] or CULC809_RS02700 [CULC809_00525]

10. Pyruvate:carbon-dioxide ligase (ADP-forming), EC 6.4.1.1
   pyruvate + ATP + bicarbonate <-> H(+) + oxaloacetate + ADP + phosphate  (intracellular)
   Genes: CULC809_RS02685 [CULC809_00522] or CULC809_RS03135 [CULC809_00611]

11. (S)-malate:NAD+ oxidoreductase, EC 1.1.1.299, 1.1.1.37, 1.1.1.38
   H(+) + NADH(2-) + oxaloacetate <-> NAD(+) + (S)-malate  (intracellular)
   Genes: CULC809_RS08580 [CULC809_01675]

12. (S)-malate hydro-lyase (fumarate-forming), EC 4.2.1.2
   H2O + fumarate(2-) <-> (S)-malate  (intracellular)
   Genes: CULC809_RS04015 [CULC809_00781]

13. 5-methyltetrahydrofolate:NAD+ oxidoreductase, EC 1.5.1.20
   H(+) + NADH(2-) + (6R)-5,10-methylenetetrahydrofolate <-> 5-methyltetrahydrofolate(2-) + NAD(+)  (intracellular)
   Genes: CULC809_RS07735 [CULC809_01510]

14. phosphate:oxaloacetate carboxy-lyase (adding phosphate;phosphoenolpyruvate-forming), EC 4.1.1.31
   H(+) + oxaloacetate + phosphate <-> CO(2) + H2O + phosphoenolpyruvate  (intracellular)
   Genes: ppc [CULC809_01206] or CULC809_RS10385 [CULC809_02025]

15. pyruvate:ferredoxin 2-oxidoreductase (CoA-acetylating), EC 1.2.7.-, 1.2.7.1
   H(+) + CO(2) + reduced ferredoxin + acetyl-CoA(4-) <-> CoA + oxidized ferredoxin + pyruvate  (intracellular)
   Genes: lpdA [CULC809_00283] or CULC809_RS01535 [CULC809_00295] or CULC809_RS02680 [CULC809_00521] or aceE [CULC809_01582]

16. 2-oxoglutarate:ferredoxin oxidoreductase (decarboxylating), EC 1.2.7.3
   2 H(+) + CO(2) + 2 reduced ferredoxin + succinyl-CoA(5-) <-> CoA + 2 oxidized ferredoxin + 2-oxoglutarate  (intracellular)
   Genes: lpdA [CULC809_00283] or CULC809_RS02680 [CULC809_00521] or sucB [CULC809_01538]

17. ATP:pyruvate,water phosphotransferase, EC 2.7.9.2
   H2O + pyruvate + ATP <-> 2 H(+) + AMP + phosphoenolpyruvate + phosphate  (intracellular)
   Genes: pyk [CULC809_01452]

18. Propanoyl-CoA:carbon-dioxide ligase (ADP-forming), EC 6.4.1.3
   H(+) + (S)-methylmalonyl-CoA(5-) + ADP + phosphate <-> ATP + bicarbonate + propionyl-CoA(4-)  (intracellular)
   Genes: CULC809_RS02745 [CULC809_00534] or CULC809_RS02750 [CULC809_00535]

19. (S)-3-Hydroxybutanoyl-CoA hydro-lyase, EC 4.2.1.-, 4.2.1.116, 4.2.1.17, 4.2.1.55
   H2O + crotonoyl-CoA(4-) <-> (S)-3-hydroxybutanoyl-CoA(4-)  (intracellular)
   Genes: CULC809_RS03355 [CULC809_00654]

20. (R)-Methylmalonyl-CoA CoA-carbonylmutase, EC 5.4.99.2
   succinyl-CoA(5-) <-> (R)-methylmalonyl-CoA(5-)  (intracellular)
   Genes: scpA [CULC809_01124] or CULC809_RS05770 [CULC809_01125]

21. Methylmalonyl-CoA epimerase, EC 5.1.99.1
   (R)-methylmalonyl-CoA(5-) <-> (S)-methylmalonyl-CoA(5-)  (intracellular)
   Genes: mce [CULC809_00900]

22. 3-Hydroxypropionyl-CoA hydro-lyase, EC 4.2.1.116, 4.2.1.17
   H2O + acryloyl-CoA(4-) <-> 3-hydroxypropanoyl-CoA(4-)  (intracellular)
   Genes: CULC809_RS03355 [CULC809_00654]

23. ATP:acetate phosphotransferase, EC 2.7.2.1, 2.7.2.15
   acetyl phosphate(2-) + ADP <-> acetate + ATP  (intracellular)
   Genes: CULC809_RS09790 [CULC809_01909]

24. Succinate:(acceptor) oxidoreductase, EC 1.3.5.1, 1.3.99.1
   H(+) + succinate(2-) + FAD <-> H(+) + FADH2 + fumarate(2-)  (intracellular)
   Genes: CULC809_RS01485 [CULC809_00285] or CULC809_RS01490 [CULC809_00286] or CULC809_RS01495 [CULC809_00287]

Subsystem: Carbon fixation pathways in prokaryotes